One subsystem of Oribacterium_sp._P6A1_[OrispP6A1_FD]-draft (thh32/MiMiC2), a genome-scale metabolic model of Oribacterium sp. P6A1: 11 reactions and 2 genes.

1. diphosphate:D-fructose-6-phosphate 1-phosphotransferase, EC 2.7.1.90
   PPi + D-fructose-6-phosphate -> Phosphate + H+ + D-fructose-1,6-bisphosphate  (cytosol)
   Genes: scaffold00054_685_1695
   KEGG R00764; MetaNetX MNXR106672

2. diphosphate:beta-D-fructose-6-phosphate 1-phosphotransferase, EC 2.7.1.90
   PPi + 6-O-phosphonato-beta-D-fructofuranose -> Phosphate + H+ + 1,6-di-O-phosphonato-beta-D-fructofuranose  (cytosol)
   Genes: scaffold00054_685_1695

3. D-Fructose 6-phosphate:D-glyceraldehyde-3-phosphate glycolaldehyde transferase, EC 2.2.1.1
   D-fructose-6-phosphate + Glyceraldehyde3-phosphate <-> D-Xylulose5-phosphate + D-Erythrose4-phosphate  (cytosol)
   Genes: scaffold00001_269354_268443
   KEGG R01067; MetaNetX MNXR106812

4. Sedoheptulose-7-phosphate:D-glyceraldehyde-3-phosphate glycolaldehyde transferase, EC 2.2.1.1
   Glyceraldehyde3-phosphate + Sedoheptulose7-phosphate <-> ribose-5-phosphate + D-Xylulose5-phosphate  (cytosol)
   Genes: scaffold00001_269354_268443
   MetaNetX MNXR107105

5. sedoheptulose-7-phosphate:D-glyceraldehyde-3-phosphate glycolaldehydetransferase, EC 2.2.1.1
   ribose-5-phosphate + Aminofructose 6-phosphate <-> Sedoheptulose7-phosphate + Iminoerythrose 4-phosphate  (cytosol)
   Genes: scaffold00001_269354_268443
   MetaNetX MNXR110376

6. D-Sedoheptulose-7-phosphate:thiamin diphosphate glycolaldehydetransferase, EC 2.2.1.1
   TPP + Sedoheptulose7-phosphate <-> ribose-5-phosphate + 2-(1,2-Dihydroxyethyl)-TPP  (cytosol)
   Genes: scaffold00001_269354_268443
   MetaNetX MNXR110600

7. D-xylulose-5-phosphate:thiamin diphosphate glycolaldehydetransferase, EC 2.2.1.1
   TPP + D-Xylulose5-phosphate <-> Glyceraldehyde3-phosphate + 2-(1,2-Dihydroxyethyl)-TPP  (cytosol)
   Genes: scaffold00001_269354_268443
   KEGG R06861; MetaNetX MNXR110598

8. Sedoheptulose-7-phosphate:D-glyceraldehyde-3-phosphate glycolaldehyde transferase, EC 2.2.1.1
   Glyceraldehyde3-phosphate + Sedoheptulose7-phosphate <-> D-Xylulose5-phosphate + alpha-D-Ribose 5-phosphate  (cytosol)
   Genes: scaffold00001_269354_268443

9. beta-D-Fructose 6-phosphate:D-glyceraldehyde-3-phosphate glycolaldehyde transferase, EC 2.2.1.1
   Glyceraldehyde3-phosphate + 6-O-phosphonato-beta-D-fructofuranose <-> D-Xylulose5-phosphate + D-Erythrose4-phosphate  (cytosol)
   Genes: scaffold00001_269354_268443

10. sedoheptulose-7-phosphate:D-glyceraldehyde-3-phosphate glycolaldehydetransferase, EC 2.2.1.1
   Aminofructose 6-phosphate + alpha-D-Ribose 5-phosphate <-> Sedoheptulose7-phosphate + Iminoerythrose 4-phosphate  (cytosol)
   Genes: scaffold00001_269354_268443

11. D-Sedoheptulose-7-phosphate:thiamin diphosphate glycolaldehydetransferase, EC 2.2.1.1
   TPP + Sedoheptulose7-phosphate <-> 2-(1,2-Dihydroxyethyl)-TPP + alpha-D-Ribose 5-phosphate  (cytosol)
   Genes: scaffold00001_269354_268443

Subsystem: pentose phosphate pathway (non-oxidative branch) II